Fatty Acid Degradation in Lentilactobacillus parabuchneri
Subsystem of Lactobacillus parabuchneri strain IPLA 11117 (Tjmoutinho/Lactobacillus), a genome-scale metabolic model of Lentilactobacillus parabuchneri. It holds 3 reactions and 9 genes.
The model file names no subsystems; reactions are grouped by the subsystem or pathway that their identifiers have in BiGG, VMH, KEGG or MetaCyc, so a group may be only a fragment of its pathway.

- NAD + (S)-3-Hydroxybutyryl-CoA ⇌ NADH + H+ + Acetoacetyl-CoA in the cytosol. (S)-3-Hydroxybutanoyl-CoA:NAD+ oxidoreductase (EC 1.1.1.211, 1.1.1.35), encoded by (152331_._15_._peg_._2231 or 152331_._15_._peg_._2360 or 152331_._15_._peg_._38) or (152331_._15_._peg_._2231 or 152331_._15_._peg_._2360 or 152331_._15_._peg_._38).
- 2 Acetyl-CoA ⇌ CoA + Acetoacetyl-CoA in the cytosol. Acetyl-CoA:acetyl-CoA C-acetyltransferase (EC 2.3.1.9), encoded by 152331_._15_._peg_._2468 or 152331_._15_._peg_._2468.
- NAD + 1-Alcohol ⇌ NADH + H+ + RCHO in the cytosol. primary_alcohol:NAD+ oxidoreductase (EC 1.1.1.1, 1.1.1.71), encoded by 152331_._15_._peg_._1245 or 152331_._15_._peg_._141 or 152331_._15_._peg_._270 or 152331_._15_._peg_._647 or 152331_._15_._peg_._761.

Genes: 152331_._15_._peg_._2231, 152331_._15_._peg_._2360, 152331_._15_._peg_._38, 152331_._15_._peg_._2468, 152331_._15_._peg_._1245, 152331_._15_._peg_._141, 152331_._15_._peg_._270, 152331_._15_._peg_._647, 152331_._15_._peg_._761